Cardiolipin Biosynthesis CL(15:0/15:0/16:0/18:1(11Z)) (PW011405)

Organism: Saccharomyces cerevisiae S288C
Source: YMDB

Reactions of these enzymes among the pathway's metabolites
1. PA(15:0/15:0) + Hydrogen Ion + Cytidine triphosphate => Pyrophosphate + CDP-DG(15:0/15:0); enzyme: Phosphatidate cytidylyltransferase (CDS1), Phosphatidate cytidylyltransferase, mitochondrial (TAM41)
2. CDP-DG(15:0/15:0) + Glycerol 3-phosphate => PGP(15:0/15:0) + Hydrogen Ion + Cytidine monophosphate; enzyme: CDP-diacylglycerol--glycerol-3-phosphate 3-phosphatidyltransferase (PGS1)
3. PGP(15:0/15:0) + Water => Phosphate + PG(15:0/15:0); enzyme: Phosphatidylglycerophosphatase GEP4, mitochondrial (GEP4)
4. PG(15:0/15:0) + CDP-DG(16:0/18:1(11Z)) => Cytidine monophosphate + Hydrogen Ion + CL(15:0/15:0/16:0/18:1(11Z)); enzyme: Cardiolipin synthase (CRD1)
5. CL(15:0/15:0/16:0/18:1(11Z)) => 1-MLCL(0:0/15:0/15:0/16:0); enzyme: Cld1p (N1P9W4)
6. 2-MLCL(15:0/15:0/16:0/0:0) => CL(15:0/15:0/16:0/18:1(11Z)); enzyme: Taz1p (N1NWI7)

Proteins
Probable 1-acyl-sn-glycerol-3-phosphate acyltransferase (SLC1, YDL052C, P33333); Glycerol-3-phosphate O-acyltransferase 1 (GPT1, YBL011W, P32784); Glycerol-3-phosphate O-acyltransferase 2 (GPT2, YKR067W, P36148); Lysophospholipid acyltransferase (ALE1, YOR175C, Q08548); CDP-diacylglycerol--glycerol-3-phosphate 3-phosphatidyltransferase (PGS1, YCL004W, P25578); Phosphatidate cytidylyltransferase (CDS1, YBR029C, P38221); Cardiolipin synthase (CRD1, YDL142C, Q07560); Lipase 5 (TGL5, YOR081C, Q12043); Lipase 4 (TGL4, YKR089C, P36165); Phosphatidylglycerophosphatase GEP4, mitochondrial (GEP4, YHR100C, P38812); Taz1p (N1NWI7); Cld1p (N1P9W4); Mitochondrial distribution and morphology protein 35 (MDM35, YKL053C-A, O60200); Mitochondrial distribution and morphology protein 10 (MDM10, YAL010C, P18409); Maintenance of mitochondrial morphology protein 1 (MMM1, YLL006W, P41800); Mitochondrial distribution and morphology protein 34 (MDM34, YGL219C, P53083); Phosphatidate cytidylyltransferase, mitochondrial (TAM41, YGR046W, P53230); Protein UPS1, mitochondrial (UPS1, YLR193C, Q05776); Lysophosphatidic acid:oleoyl-CoA acyltransferase 1 (LOA1, YPR139C, Q06508); Mitochondrial distribution and morphology protein 12 (MDM12, YOL009C, Q92328)

Metabolites
Coenzyme A; Glycerol 3-phosphate; Pyrophosphate; LPA(16:0/0:0); Cytidine triphosphate; Palmityl-CoA; Dihydroxyacetone phosphate; Cytidine monophosphate; NADPH; NADP; hexadec-2-enoyl-CoA; palmitoyl-CoA; hydron; water; phosphate; PA(16:0/16:1(9Z)); CL(15:0/15:0/16:0/18:1(11Z)); 1-MLCL(0:0/15:0/15:0/16:0); 2-MLCL(15:0/15:0/16:0/0:0); CDP-DG(15:0/15:0); CDP-DG(16:0/18:1(11Z)); PA(15:0/15:0); PGP(15:0/15:0); PG(15:0/15:0); Glycerone phosphate